Pathway: Alanine, aspartate and glutamate metabolism - Escherichia coli clone D i14
KEGG pathway elc00250
Organism: Escherichia coli clone D i14 (Prokaryotes > Bacteria > Enterobacteria > Escherichia)
The steps and any description are KEGG's general ones. This genome's genes are matched to them by orthology.
Class: Metabolism > Amino acid metabolism

GABA (gamma-Aminobutyrate) shunt (module M00027, complete in this genome):
(1) L-Glutamate => 4-Aminobutanoate. L-Glutamate <=> 4-Aminobutanoate + CO2 (R00261, EC 4.1.1.15). Catalysed by glutamate decarboxylase: gadB (i14_1744), gadA (i14_3997).
(2) 4-Aminobutanoate <=> Succinate semialdehyde. 4-Aminobutanoate + 2-Oxoglutarate <=> Succinate semialdehyde + L-Glutamate (R01648, EC 2.6.1.19). Catalysed by 4-aminobutyrate aminotransferase / (S)-3-amino-2-methylpropionate transaminase / 5-aminovalerate transaminase: gabT (i14_2941).
(3) Succinate semialdehyde => Succinate. Succinate semialdehyde + NAD+ + H2O <=> Succinate + NADH + H+ (R00713, EC 1.2.1.16, 1.2.1.24). Catalysed by succinate-semialdehyde dehydrogenase / glutarate-semialdehyde dehydrogenase: gabD (i14_2940); succinate-semialdehyde dehydrogenase: yneI (i14_1769). Alternatively: Succinate semialdehyde + NADP+ + H2O <=> Succinate + NADPH + H+ (R00714, EC 1.2.1.16, 1.2.1.79). Catalysed by succinate-semialdehyde dehydrogenase / glutarate-semialdehyde dehydrogenase: gabD; succinate-semialdehyde dehydrogenase: yneI.

Further reactions:
L-Glutamate <=> Ammonia + 2-Oxoglutarate. L-Glutamate + NADP+ + H2O <=> 2-Oxoglutarate + Ammonia + NADPH + H+ (R00248, EC 1.4.1.13, 1.4.1.4). Catalysed by glutamate dehydrogenase (NADP+): gdhA (i14_1981); glutamate synthase (NADPH) large chain: gltB (i14_3657); glutamate synthase (NADPH) small chain: gltD (i14_3658).
L-Glutamine + 2-Oxoglutarate => L-Glutamate. 2 L-Glutamate + NADP+ <=> L-Glutamine + 2-Oxoglutarate + NADPH + H+ (R00114, EC 1.4.1.13). Catalysed by glutamate synthase (NADPH) large chain: gltB; glutamate synthase (NADPH) small chain: gltD.
L-Glutamate => L-Glutamine. ATP + L-Glutamate + Ammonia <=> ADP + Orthophosphate + L-Glutamine (R00253, EC 6.3.1.2). Catalysed by glutamine synthetase: glnA (i14_4412).
L-Glutamine => Ammonia + L-Glutamate. L-Glutamine + H2O <=> L-Glutamate + Ammonia (R00256, EC 3.5.1.2, 6.3.5.5). Catalysed by glutaminase: ybaS (i14_0581), yneH (i14_1768); carbamoyl-phosphate synthase large subunit: carB (i14_0034); carbamoyl-phosphate synthase small subunit: carA (i14_0033).
L-Glutamine => Carbamoyl phosphate. 2 ATP + L-Glutamine + HCO3- + H2O <=> 2 ADP + Orthophosphate + L-Glutamate + Carbamoyl phosphate (R00575, EC 6.3.5.5). Catalysed by carbamoyl-phosphate synthase large subunit: carB; carbamoyl-phosphate synthase small subunit: carA.
2-Oxoglutaramate => 2-Oxoglutarate. 2-Oxoglutaramate + H2O <=> 2-Oxoglutarate + Ammonia (R00269, EC 3.5.1.3). Catalysed by omega-amidase: yafV (i14_0349).
L-Glutamine => D-Glucosamine 6-phosphate. L-Glutamine + D-Fructose 6-phosphate <=> L-Glutamate + D-Glucosamine 6-phosphate (R00768, EC 2.6.1.16). Catalysed by glutamine---fructose-6-phosphate transaminase (isomerizing): glmS (i14_4246).
L-Glutamine => 5-Phosphoribosylamine. 5-Phosphoribosylamine + Diphosphate + L-Glutamate <=> L-Glutamine + 5-Phospho-alpha-D-ribose 1-diphosphate + H2O (R01072, EC 2.4.2.14). Catalysed by amidophosphoribosyltransferase: purF (i14_2653).
(S)-1-Pyrroline-5-carboxylate <=> L-Glutamate. (S)-1-Pyrroline-5-carboxylate + NAD+ + 2 H2O <=> L-Glutamate + NADH + H+ (R00707, EC 1.2.1.88). Catalysed by RHH-type transcriptional regulator, proline utilization regulon repressor / proline dehydrogenase / delta 1-pyrroline-5-carboxylate dehydrogenase: putA (i14_1051).
(S)-1-Pyrroline-5-carboxylate <=> L-Glutamate. (S)-1-Pyrroline-5-carboxylate + NADP+ + 2 H2O <=> L-Glutamate + NADPH + H+ (R00708, EC 1.2.1.88). Catalysed by RHH-type transcriptional regulator, proline utilization regulon repressor / proline dehydrogenase / delta 1-pyrroline-5-carboxylate dehydrogenase: putA.
L-Alanine <=> Pyruvate. L-Alanine + 2-Oxoglutarate <=> Pyruvate + L-Glutamate (R00258, EC 2.6.1.2). Catalysed by alanine-synthesizing transaminase: i14_2630.
2-Oxosuccinamate => Oxaloacetate. 2-Oxosuccinamate + H2O <=> Oxaloacetate + Ammonia (R00348, EC 3.5.1.3). Catalysed by omega-amidase: yafV.
L-Aspartate <=> Oxaloacetate. L-Aspartate + 2-Oxoglutarate <=> Oxaloacetate + L-Glutamate (R00355, EC 2.6.1.1). Catalysed by aspartate aminotransferase: aspC (i14_0979).
L-Aspartate => Oxaloacetate. L-Aspartate + H2O + Oxygen <=> Oxaloacetate + Ammonia + Hydrogen peroxide (R00357, EC 1.4.3.16). Catalysed by L-aspartate oxidase: nadB (i14_2893).
L-Aspartate => L-Asparagine. ATP + L-Aspartate + Ammonia <=> AMP + Diphosphate + L-Asparagine (R00483, EC 6.3.1.1). Catalysed by aspartate--ammonia ligase: asnA (i14_4263).
L-Asparagine => L-Aspartate. L-Asparagine + H2O <=> L-Aspartate + Ammonia (R00485, EC 3.5.1.1). Catalysed by L-asparaginase: ansA (i14_1990), ansB (i14_3261); L-asparaginase / beta-aspartyl-peptidase: ybiK (i14_0877).
L-Aspartate => Fumarate. L-Aspartate <=> Fumarate + Ammonia (R00490, EC 4.3.1.1). Catalysed by aspartate ammonia-lyase: aspA (i14_4732).
L-Aspartate <=> L-Asparagine. ATP + L-Aspartate + L-Glutamine + H2O <=> AMP + Diphosphate + L-Asparagine + L-Glutamate (R00578, EC 6.3.5.4). Catalysed by asparagine synthase (glutamine-hydrolysing): asnB (i14_0718).
L-Aspartate => N6-(1,2-Dicarboxyethyl)-AMP. GTP + IMP + L-Aspartate <=> GDP + Orthophosphate + N6-(1,2-Dicarboxyethyl)-AMP (R01135, EC 6.3.4.4). Catalysed by adenylosuccinate synthase: purA (i14_4769).
N6-(1,2-Dicarboxyethyl)-AMP => Fumarate. N6-(1,2-Dicarboxyethyl)-AMP <=> Fumarate + AMP (R01083, EC 4.3.2.2). Catalysed by adenylosuccinate lyase: purB (i14_1353).
L-Aspartate => N-Carbamoyl-L-aspartate. Carbamoyl phosphate + L-Aspartate <=> Orthophosphate + N-Carbamoyl-L-aspartate (R01397, EC 2.1.3.2). Catalysed by aspartate carbamoyltransferase catalytic subunit: pyrB (i14_4849); aspartate carbamoyltransferase regulatory subunit: pyrI (i14_4848).
L-Aspartate => N-(L-Arginino)succinate. ATP + L-Citrulline + L-Aspartate <=> AMP + Diphosphate + N-(L-Arginino)succinate (R01954, EC 6.3.4.5). Catalysed by argininosuccinate synthase: argG (i14_3616).
N-(L-Arginino)succinate => Fumarate. N-(L-Arginino)succinate <=> Fumarate + L-Arginine (R01086, EC 4.3.2.1). Catalysed by argininosuccinate lyase: argH (i14_4510).

Compounds on the reference map, across all species:
Ammonia; Pyruvate; L-Glutamate; 2-Oxoglutarate; Oxaloacetate; L-Alanine; Succinate; L-Aspartate; L-Glutamine; Fumarate; L-Asparagine; Citrate; Carbamoyl phosphate; Succinate semialdehyde; 4-Aminobutanoate; D-Glucosamine 6-phosphate; D-Aspartate; N-Carbamoyl-L-aspartate; 2-Oxoglutaramate; N-Acetyl-L-aspartate; 2-Oxosuccinamate; 5-Phosphoribosylamine; N-(L-Arginino)succinate; N6-(1,2-Dicarboxyethyl)-AMP; (S)-1-Pyrroline-5-carboxylate; N-Acetylaspartylglutamate; beta-Citryl-L-glutamate; N-Acetylaspartylglutamylglutamate

Modules complete in this genome:
GABA (gamma-Aminobutyrate) shunt (M00027)

Related pathways:
Glycolysis / Gluconeogenesis; Citrate cycle (TCA cycle); Arginine biosynthesis; Purine metabolism; Pyrimidine metabolism; Glycine, serine and threonine metabolism; Monobactam biosynthesis; Lysine biosynthesis; Arginine and proline metabolism; Histidine metabolism; beta-Alanine metabolism; Cyanoamino acid metabolism; D-Amino acid metabolism; Glutathione metabolism; Amino sugar and nucleotide sugar metabolism; Pyruvate metabolism; Glyoxylate and dicarboxylate metabolism; Butanoate metabolism; C5-Branched dibasic acid metabolism; Nicotinate and nicotinamide metabolism; Pantothenate and CoA biosynthesis; Porphyrin metabolism; Nitrogen metabolism
